2702.194 (emmamglass/bacterialvaginosis_interactions): Alanine, aspartate and glutamate metabolism
Organism: Gardnerella vaginalis
9 reactions and 13 genes.
The model file names no subsystems; reactions are grouped by the subsystem or pathway that their identifiers have in BiGG, VMH, KEGG or MetaCyc, so a group may be only a fragment of its pathway.
Gene identifiers with a prefix, such as gvg:HMPREF0421_20588, appear to be sequence matches in KEGG and can belong to other species.

- Citrulline + ATP + L-Aspartate → PPi + AMP + 2 H+ + L-Argininosuccinate in the cytosol. ARGSS (EC 6.3.4.5), encoded by gvg:HMPREF0421_20588.
- L-Argininosuccinate ⇌ L-Arginine + Fumarate in the cytosol. 2-(Nomega-L-arginino)succinate arginine-lyase (fumarate-forming) (EC 4.3.2.1), encoded by gvg:HMPREF0421_20589.
- H2O + L-Glutamine → NH3 + L-Glutamate in the cytosol. GLUN (EC 3.5.1.2, 3.5.1.38, 6.3.5.4), encoded by gvg:HMPREF0421_20757 or gvg:HMPREF0421_20758 or haxi:HAALTHF_04080n.
- NADP + 2 L-Glutamate ⇌ 2-Oxoglutarate + NADPH + L-Glutamine + H+ in the cytosol. GOGAT (EC 1.4.1.13), encoded by dps:DP0632 or pho:PH0876.
- H2O + NADP + L-Glutamate ⇌ NADPH + NH3 + 2-Oxoglutarate + H+ in the cytosol. Glutamate Dehydrogenase 2 (EC 1.4.1.3, 1.4.1.4), encoded by dps:DP0632 or pho:PH0876.
- 2-Oxoglutarate + L-Aspartate ⇌ Oxaloacetate + L-Glutamate in the cytosol. 2-oxoglutarate-glutamate aminotransferase (EC 2.6.1.1), encoded by gvg:HMPREF0421_20325.
- L-Glutamine + D-fructose-6-phosphate ⇌ L-Glutamate + D-Glucosamine phosphate in the cytosol. Glucosamine--Fructose-6-Phosphate Aminotransferase (Isomerizing) (EC 2.6.1.16), encoded by gvg:HMPREF0421_20924.
- ATP + NH3 + L-Glutamate → ADP + Phosphate + L-Glutamine + H+ in the cytosol. Glutamate-Ammonia Ligase (EC 6.3.1.2), encoded by gvg:HMPREF0421_20432 or gvg:HMPREF0421_20521.
- 2-Oxoglutarate + L-Alanine ⇌ Pyruvate + L-Glutamate in the cytosol. ALT (EC 2.6.1.2), encoded by gvg:HMPREF0421_20798 or gvg:HMPREF0421_20226.